Generated by homology with MetaCyc database (JunGeng/Microbiota-D3): L-arginine biosynthesis I (via L-ornithine)
Organism: Streptococcus salivarius
4 reactions and 5 genes.

reaction | equation | compartment | EC | gene rule | PMID
carbamoyl phosphate synthase;carbamoyl-phosphate synthetase;carbamoyl phosphate synthetase;glutamine-dependent carbamoyl-phosphate synthase;carbamoyl-phosphate synthase (glutamine-hydrolysing) | 2 ATP + L-glutamine + hydrogencarbonate + H2O => 2 ADP + carbamoyl phosphate + L-glutamate + 2 H+ + phosphate | system | 6.3.5.5 | WP_002885900.1 or WP_038675506.1 | -
L-ornithine carbamoyltransferase;ornithine carbamoyltransferase, catabolic | carbamoyl phosphate + L-ornithine <=> L-citrulline + H+ + phosphate | system | 2.1.3.3 | WP_038675579.1 | -
arginosuccinate synthetase;argininosuccinate synthase | ATP + L-aspartate + L-citrulline => AMP + L-arginino-succinate + diphosphate + H+ | system | 6.3.4.5 | WP_002885646.1 | -
argininosuccinate lyase;argininosuccinase | L-arginino-succinate <=> L-arginine + fumarate | system | 4.3.2.1 | WP_038676816.1 | -